SRR9205990.asm1 (Gibbons-Lab/2021_microbiome_course_data): Lipids
Organism: an organism or community that the file does not name
5 reactions and 6 genes.
The model file names no subsystems; reactions are grouped by the subsystem or pathway that their identifiers have in BiGG, VMH, KEGG or MetaCyc, so a group may be only a fragment of its pathway.

reaction | equation | compartment | EC | gene rule | PMID
Acetyl CoA C acyltransferase  decanoyl CoA | Acetyl-CoA + Decanoyl CoA <-> 3-Oxododecanoyl-CoA + CoA | cytosol | 2.3.1.16 | - | -
Acyl CoA dehydrogenase  2 methylbutnoyl CoA | 2 2-Methylbutanoyl-CoA + O2 -> 2 Trans-2-Methylbut-2-enoyl-CoA + 2 H2O | cytosol | 1.3.99.2 | k141_49_154 | -
Acyl CoA dehydrogenase  decanoyl CoA | Decanoyl CoA + NAD+ <-> Trans-Dec-2-enoyl-CoA + H+ + NADH | cytosol | 1.3.99.3 | k141_49_154 | -
Acyl-CoA dehydrogenase (hexadecanoyl-CoA) | NAD+ + Palmitoyl-CoA (n-C16:0CoA) <-> H+ + Trans-Hexadec-2-enoyl-CoA + NADH | cytosol | - | k141_49_154 | -
B-ketoacyl synthetase (n-C14:0) | Acetyl-CoA + 17 H+ + 6 Malonyl CoA + 12 NADPH -> 6 CO2 + 7 CoA + 5 H2O + 12 NADP+ + Tetradecanoate (n-C14:0) | cytosol | 2.3.1.41 | (k141_12_8 and k141_34_24 and k141_38_2 and k141_44_57) or (k141_12_8 and k141_34_24 and k141_38_2 and k141_44_57 and k141_58_165) | -

Genes: k141_49_154, k141_12_8, k141_34_24, k141_38_2, k141_44_57, k141_58_165